Microcystis_aeruginosa_PCC_9717_net_KBase_model (jackmeersman/ComputationalBiologyResearch): Pyrimidine metabolism
Organism: Microcystis aeruginosa PCC 9717
38 reactions and 37 genes.
The model file names no subsystems; reactions are grouped by the subsystem or pathway that their identifiers have in BiGG, VMH, KEGG or MetaCyc, so a group may be only a fragment of its pathway.

1. ATP:CMP phosphotransferase, EC 2.7.4.14, 2.7.4.25
   ATP + CMP + H+ <-> ADP + CDP  (cytosol_0)
   Genes: kb|g.24957.CDS.509

2. 2'-Deoxycytidine diphosphate:oxidized-thioredoxin 2'-oxidoreductase, EC 1.17.4.1
   CDP + trdrd -> H2O + dCDP + trdox  (cytosol_0)
   Genes: ((kb|g.24957.CDS.4819)) or ((kb|g.24957.CDS.4350))

3. ATP dCDP phosphotransferase, EC 2.7.4.6
   ATP + dCDP <-> ADP + dCTP  (cytosol_0)
   Genes: kb|g.24957.CDS.3391

4. dCTP aminohydrolase (dUMP-forming), EC 3.5.4.30
   2 H2O + dCTP <-> PPi + NH3 + H+ + dUMP  (cytosol_0)
   Genes: kb|g.24957.CDS.2972

5. ATP dUMP phosphotransferase, EC 2.7.4.4, 2.7.4.9
   ATP + H+ + dUMP <-> ADP + dUDP  (cytosol_0)
   Genes: ((kb|g.24957.CDS.3475)) or ((kb|g.24957.CDS.4966))

6. ATP dUDP phosphotransferase, EC 2.7.4.6
   ATP + dUDP <-> ADP + dUTP  (cytosol_0)
   Genes: kb|g.24957.CDS.3391

7. dUTP nucleotidohydrolase, EC 3.6.1.19, 3.6.1.23
   H2O + dUTP -> PPi + 2 H+ + dUMP  (cytosol_0)
   Genes: kb|g.24957.CDS.783

8. 2 Deoxyuridine 5 monophosphate phosphohydrolase, EC 3.1.3.5
   H2O + dUMP -> Phosphate + Deoxyuridine  (cytosol_0)
   Genes: kb|g.24957.CDS.4026

9. 5,10-Methylenetetrahydrofolate:dUMP C-methyltransferase, EC 2.1.1.45
   5-10-Methylenetetrahydrofolate + dUMP -> dTMP + Dihydrofolate  (cytosol_0)
   Genes: kb|g.24957.CDS.1940

10. Thymidylate 5'-phosphohydrolase, EC 3.1.3.35, 3.1.3.5
   H2O + dTMP -> Phosphate + Thymidine  (cytosol_0)
   Genes: kb|g.24957.CDS.4026

11. ATP:dTMP phosphotransferase, EC 2.7.4.12, 2.7.4.13, 2.7.4.9
   ATP + H+ + dTMP <-> ADP + dTDP  (cytosol_0)
   Genes: kb|g.24957.CDS.823 or kb|g.24957.CDS.1071

12. ATP dTDP phosphotransferase, EC 2.7.4.6
   ATP + dTDP <-> ADP + TTP  (cytosol_0)
   Genes: kb|g.24957.CDS.3391

13. ATP dCMP phosphotransferase, EC 2.7.4.14, 2.7.4.25
   ATP + H+ + dCMP <-> ADP + dCDP  (cytosol_0)
   Genes: kb|g.24957.CDS.509

14. NADPH oxidized thioredoxin oxidoreductase, EC 1.6.4.5, 1.8.1.9
   NADPH + H+ + trdox <-> NADP + trdrd  (cytosol_0)
   Genes: kb|g.24957.CDS.1493

15. 2 Deoxyuridine 5 diphosphate oxidized thioredoxin 2 oxidoreductase, EC 1.17.4.1
   UDP + trdrd -> H2O + dUDP + trdox  (cytosol_0)
   Genes: ((kb|g.24957.CDS.4819)) or ((kb|g.24957.CDS.4350))

16. ATP CDP phosphotransferase, EC 2.7.4.6
   ATP + CDP <-> ADP + CTP  (cytosol_0)
   Genes: kb|g.24957.CDS.3391

17. UTP:ammonia ligase(ADP-forming), EC 6.3.4.2
   ATP + NH3 + UTP <-> ADP + Phosphate + CTP + 2 H+  (cytosol_0)
   Genes: ((kb|g.24957.CDS.3914)) or ((kb|g.24957.CDS.2283))

18. 2'-Deoxycytidine 5'-monophosphate phosphohydrolase, EC 3.1.3.-, 3.1.3.5
   H2O + dCMP -> Phosphate + Deoxycytidine  (cytosol_0)
   Genes: kb|g.24957.CDS.4026

19. Deoxycytidine aminohydrolase, EC 3.5.4.14, 3.5.4.5
   H2O + H+ + Deoxycytidine -> NH3 + Deoxyuridine  (cytosol_0)
   Genes: ((kb|g.24957.CDS.2972)) or ((kb|g.24957.CDS.2758))

20. Cytosine aminohydrolase, EC 3.5.4.1
   H2O + H+ + Cytosine -> NH3 + Uracil  (cytosol_0)
   Genes: kb|g.24957.CDS.4036

21. uracil hydro lyase adding D ribose 5 phosphatepseudouridine 5 phosphate forming, EC 3.2.-.-, 4.2.1.70
   Uracil + ribose-5-phosphate -> H2O + Pseudouridine 5'-phosphate  (cytosol_0)
   Genes: ((kb|g.24957.CDS.5394) and (kb|g.24957.CDS.2966)) or ((kb|g.24957.CDS.410) and (kb|g.24957.CDS.1589 or kb|g.24957.CDS.4645) and (kb|g.24957.CDS.516) and (kb|g.24957.CDS.646))

22. UMP diphosphate phospho alpha D ribosyltransferase, EC 2.4.2.9
   Uracil + PRPP -> PPi + H+ + UMP  (cytosol_0)
   Genes: kb|g.24957.CDS.5146

23. Uridine 5'-monophosphate phosphohydrolase, EC 3.1.3.5
   H2O + UMP -> Phosphate + Uridine  (cytosol_0)
   Genes: kb|g.24957.CDS.4026

24. Uridine phosphate alpha D ribosyltransferase, EC 2.4.2.2, 2.4.2.3
   Phosphate + Uridine <-> Uracil + Ribose 1-phosphate  (cytosol_0)
   Genes: kb|g.24957.CDS.1566

25. ATP UMP phosphotransferase, EC 2.7.4.14, 2.7.4.22, 2.7.4.4
   ATP + H+ + UMP <-> ADP + UDP  (cytosol_0)
   Genes: ((kb|g.24957.CDS.3475)) or ((kb|g.24957.CDS.5670)) or ((kb|g.24957.CDS.4966))

26. Orotidine 5 phosphate diphosphate phospho alpha D ribosyl transferase, EC 2.4.2.10
   PRPP + Orotate -> PPi + H+ + Orotidylic acid  (cytosol_0)
   Genes: ((kb|g.24957.CDS.3286 or kb|g.24957.CDS.5399)) or ((kb|g.24957.CDS.3101))

27. orotidine 5 phosphate carboxy lyase UMP forming, EC 4.1.1.23
   H+ + Orotidylic acid -> CO2 + UMP  (cytosol_0)
   Genes: kb|g.24957.CDS.5597 or kb|g.24957.CDS.5399

28. (S)-Dihydroorotate amidohydrolase, EC 3.5.2.3
   H2O + S-Dihydroorotate <-> H+ + N-Carbamoyl-L-aspartate  (cytosol_0)
   Genes: kb|g.24957.CDS.3373 or kb|g.24957.CDS.2035

29. Cytidine-5'-monophosphate phosphohydrolase, EC 3.1.3.5, 3.1.3.91
   H2O + CMP -> Phosphate + Cytidine  (cytosol_0)
   Genes: kb|g.24957.CDS.4026

30. ITP:cytidine 5'-phosphotransferase, EC 2.7.1.48
   ITP + Cytidine <-> CMP + H+ + IDP  (cytosol_0)
   Genes: kb|g.24957.CDS.509

31. Cytidine aminohydrolase, EC 3.5.4.5
   H2O + H+ + Cytidine -> NH3 + Uridine  (cytosol_0)
   Genes: ((kb|g.24957.CDS.2972)) or ((kb|g.24957.CDS.2758))

32. 5-Methylcytosine aminohydrolase, EC 3.5.4.1
   H2O + H+ + 5-Methylcytosine -> NH3 + Thymine  (cytosol_0)
   Genes: kb|g.24957.CDS.4036

33. hydrogen carbonate L glutamine amido ligase ADP forming carbamate phosphorylating, EC 6.3.5.5
   H2O + 2 ATP + L-Glutamine + H2CO3 -> 2 ADP + Phosphate + L-Glutamate + 2 H+ + Carbamoylphosphate  (cytosol_0)
   Genes: (kb|g.24957.CDS.5120) and (kb|g.24957.CDS.4983)

34. Carbamoyl-phosphate:L-aspartate carbamoyltransferase, EC 2.1.3.2
   L-Aspartate + Carbamoylphosphate -> Phosphate + H+ + N-Carbamoyl-L-aspartate  (cytosol_0)
   Genes: kb|g.24957.CDS.1610

35. 5,6-Dihydrouracil amidohydrolase, EC 3.5.2.2
   H2O + Hydrouracil -> H+ + 3-Ureidopropanoate  (cytosol_0)
   Genes: kb|g.24957.CDS.682

36. 5,6-Dihydrothymine amidohydrolase, EC 3.5.2.2
   H2O + Dihydrothymine -> H+ + 3-Ureidoisobutyrate  (cytosol_0)
   Genes: kb|g.24957.CDS.682

37. ATP UDP phosphotransferase, EC 2.7.4.6
   ATP + UDP <-> ADP + UTP  (cytosol_0)
   Genes: kb|g.24957.CDS.3391

38. UTP L glutamine amido ligase ADP forming, EC 6.3.4.2
   H2O + ATP + L-Glutamine + UTP -> ADP + Phosphate + L-Glutamate + CTP + 2 H+  (cytosol_0)
   Genes: ((kb|g.24957.CDS.3914)) or ((kb|g.24957.CDS.2283))

Genes: kb|g.24957.CDS.509, kb|g.24957.CDS.3391, kb|g.24957.CDS.4026, kb|g.24957.CDS.5597, kb|g.24957.CDS.5399, kb|g.24957.CDS.4036, kb|g.24957.CDS.3286, kb|g.24957.CDS.3101, kb|g.24957.CDS.3373, kb|g.24957.CDS.2035, kb|g.24957.CDS.5394, kb|g.24957.CDS.2966, kb|g.24957.CDS.410, kb|g.24957.CDS.1589, kb|g.24957.CDS.4645, kb|g.24957.CDS.516, kb|g.24957.CDS.646, kb|g.24957.CDS.5146, kb|g.24957.CDS.3914, kb|g.24957.CDS.2283, kb|g.24957.CDS.1610, kb|g.24957.CDS.5120, kb|g.24957.CDS.4983, kb|g.24957.CDS.2972, kb|g.24957.CDS.1566, kb|g.24957.CDS.3475, kb|g.24957.CDS.4966, kb|g.24957.CDS.2758, kb|g.24957.CDS.682, kb|g.24957.CDS.4819, kb|g.24957.CDS.4350, kb|g.24957.CDS.5670, kb|g.24957.CDS.783, kb|g.24957.CDS.823, kb|g.24957.CDS.1071, kb|g.24957.CDS.1493, kb|g.24957.CDS.1940